ArabidopsisCoreModel (emilpaulitz/PCM): gluconeogenesis, glycolysis
Organism: Arabidopsis thaliana
26 reactions and 9 genes.

1. Enolase (arm)
   H2O + Phosphoenolpyruvate → pmet_Enol  (cytosol)
   Genes: ENOC [AT2G29560] or LOS2 [AT2G36530]

2. Enolase (No1)
   pmet_Enol + 8.1531e-06 prot_Q9ZW34 → 2-Phosphoglycerate  (cytosol)
   Genes: ENOC [AT2G29560]

3. PGA mutase (arm)
   2-Phosphoglycerate → pmet_PGAM  (cytosol)
   Genes: AT3G50520 or iPGAM1 [AT1G09780] or iPGAM2 [AT3G08590]

4. PGA mutase (No1)
   pmet_PGAM + 6.4004e-07 prot_Q9SCS3 → (R)-3-phosphoglycerate  (cytosol)
   Genes: AT3G50520

5. PGA kinase (arm)
   Adenosine triphosphate + (R)-3-phosphoglycerate → pmet_PGAK  (cytosol)
   Genes: PGK1 [AT3G12780] or PGK [AT1G79550]

6. PGA kinase (No1)
   3.3307e-06 prot_Q9LD57 + pmet_PGAK → Adenosine diphosphate + 3-Phospho-D-glyceroyl phosphate  (cytosol)
   Genes: PGK1 [AT3G12780]

7. PGA kinase (reversible) (arm)
   Adenosine diphosphate + 3-Phospho-D-glyceroyl phosphate → pmet_PGAK_c_REV  (cytosol)
   Genes: PGK1 [AT3G12780] or PGK [AT1G79550]

8. PGA kinase (reversible) (No1)
   1.055e-07 prot_Q9LD57 + pmet_PGAK_c_REV → Adenosine triphosphate + (R)-3-phosphoglycerate  (cytosol)
   Genes: PGK1 [AT3G12780]

9. PGA mutase (reversible) (arm)
   (R)-3-phosphoglycerate → pmet_PGAM_c_REV  (cytosol)
   Genes: AT3G50520 or iPGAM1 [AT1G09780] or iPGAM2 [AT3G08590]

10. PGA mutase (reversible) (No1)
   6.4004e-07 prot_Q9SCS3 + pmet_PGAM_c_REV → 2-Phosphoglycerate  (cytosol)
   Genes: AT3G50520

11. Enolase (reversible) (arm)
   2-Phosphoglycerate → pmet_Enol_c_REV  (cytosol)
   Genes: ENOC [AT2G29560] or LOS2 [AT2G36530]

12. Enolase (reversible) (No1)
   1.2077e-06 prot_Q9ZW34 + pmet_Enol_c_REV → H2O + Phosphoenolpyruvate  (cytosol)
   Genes: ENOC [AT2G29560]

13. Enolase (reversible) (No2)
   1.2077e-06 prot_P25696 + pmet_Enol_c_REV → H2O + Phosphoenolpyruvate  (cytosol)
   Genes: LOS2 [AT2G36530]

14. PGA mutase (reversible) (No2)
   6.4004e-07 prot_O04499 + pmet_PGAM_c_REV → 2-Phosphoglycerate  (cytosol)
   Genes: iPGAM1 [AT1G09780]

15. PGA mutase (reversible) (No3)
   6.4004e-07 prot_Q9M9K1 + pmet_PGAM_c_REV → 2-Phosphoglycerate  (cytosol)
   Genes: iPGAM2 [AT3G08590]

16. PGA kinase (reversible) (No2)
   1.055e-07 prot_Q9SAJ4 + pmet_PGAK_c_REV → Adenosine triphosphate + (R)-3-phosphoglycerate  (cytosol)
   Genes: PGK [AT1G79550]

17. GAP dehydrogenase (reversible) (arm)
   NADH + 3-Phospho-D-glyceroyl phosphate → pmet_GAPDH2_c_REV  (cytosol)
   Genes: GAPC1 [AT3G04120] or GAPC2 [AT1G13440]

18. GAP dehydrogenase (reversible) (No1)
   3.7742e-06 prot_P25858 + pmet_GAPDH2_c_REV → Orthophosphate + D-Glyceraldehyde 3-phosphate + NAD+  (cytosol)
   Genes: GAPC1 [AT3G04120]

19. GAP dehydrogenase (arm)
   Orthophosphate + D-Glyceraldehyde 3-phosphate + NAD+ → pmet_GAPDH2  (cytosol)
   Genes: GAPC1 [AT3G04120] or GAPC2 [AT1G13440]

20. GAP dehydrogenase (No1)
   pmet_GAPDH2 + 5.5556e-06 prot_P25858 → NADH + 3-Phospho-D-glyceroyl phosphate  (cytosol)
   Genes: GAPC1 [AT3G04120]

21. GAP dehydrogenase (No2)
   pmet_GAPDH2 + 5.5556e-06 prot_Q9FX54 → NADH + 3-Phospho-D-glyceroyl phosphate  (cytosol)
   Genes: GAPC2 [AT1G13440]

22. GAP dehydrogenase (reversible) (No2)
   3.7742e-06 prot_Q9FX54 + pmet_GAPDH2_c_REV → Orthophosphate + D-Glyceraldehyde 3-phosphate + NAD+  (cytosol)
   Genes: GAPC2 [AT1G13440]

23. PGA kinase (No2)
   pmet_PGAK + 3.3307e-06 prot_Q9SAJ4 → Adenosine diphosphate + 3-Phospho-D-glyceroyl phosphate  (cytosol)
   Genes: PGK [AT1G79550]

24. PGA mutase (No2)
   pmet_PGAM + 6.4004e-07 prot_O04499 → (R)-3-phosphoglycerate  (cytosol)
   Genes: iPGAM1 [AT1G09780]

25. PGA mutase (No3)
   pmet_PGAM + 6.4004e-07 prot_Q9M9K1 → (R)-3-phosphoglycerate  (cytosol)
   Genes: iPGAM2 [AT3G08590]

26. Enolase (No2)
   pmet_Enol + 8.1531e-06 prot_P25696 → 2-Phosphoglycerate  (cytosol)
   Genes: LOS2 [AT2G36530]